Pentose and glucuronate interconversions in Salmonella enterica subsp enterica serovar Enteritidis str 607308 19
Subsystem of AGORA2 Salmonella enterica subsp enterica serovar Enteritidis str 607308 19, a genome-scale metabolic model of Salmonella enterica subsp enterica serovar Enteritidis str 607308 19, version 2.01. It holds 16 reactions and 18 genes.

1. arabinose-5-phosphate isomerase (A5PISO), EC 5.3.1.13
   D-ribulose 5-phosphate(2-) ⇌ D-Arabinose 5-phosphate  (cytosol)
   Genes: SEEE0819_RS32495

2. altronate hydrolase (ALTRH), EC 4.2.1.7
   D-Altronate → 2-Dehydro-3-deoxy-D-gluconate + H2O  (cytosol)
   Genes: SEEE0819_RS40460

3. 2-dehydro-3-deoxygluconokinase (DDGLK), EC 2.7.1.178, 2.7.1.45
   2-Dehydro-3-deoxy-D-gluconate + ATP → 2-Dehydro-3-deoxy-D-gluconate 6-phosphate + ADP + H+  (cytosol)
   Genes: SEEE0819_RS39020

4. L-arabinose isomerase (ARAI), EC 5.3.1.4
   L-arabinose ⇌ L-Ribulose  (cytosol)
   Genes: SEEE0819_RS34320

5. glucuronate isomerase (D-glucuronate) (GUI1), EC 5.3.1.12
   D-glucuronate ⇌ D-Fructuronate  (cytosol)
   Genes: SEEE0819_RS31630

6. Mannonate oxidoreductase (MANAO), EC 1.1.1.57
   D-Mannonate + NAD+ ⇌ D-Fructuronate + H+ + NADH  (cytosol)
   Genes: SEEE0819_RS31370 or SEEE0819_RS35855 or SEEE0819_RS31625

7. glucuronate isomerase (D-galacturonate) (GUI2), EC 5.3.1.12
   D-Galacturonate ⇌ D-Tagaturonate  (cytosol)
   Genes: SEEE0819_RS31630

8. 3-keto-L-gulonate 6-phosphate decarboxylase (KG6PDC), EC 4.1.1.85
   3-keto-L-gulonate-6-phosphate + H+ → CO2 + L-Xylulose 5-phosphate  (cytosol)
   Genes: SEEE0819_RS29130

9. L-ribulose-5-phosphate 3-epimerase (RB5PE), EC 5.1.3.22, 5.-.-.-
   L-Ribulose 5-phosphate ⇌ L-Xylulose 5-phosphate  (cytosol)
   Genes: 887069.3.1065_37.peg or 887069.3.3038_38.peg or 887069.3.564_38.peg

10. Lacaldehyde reductase (R-propane-1,2-diol forming), NADPH (LCARRy), EC 1.1.1.21
   H+ + (R)-lactaldehyde + NADPH ⇌ (R)-propane-1,2-diol + NADP+  (cytosol)
   Genes: SEEE0819_RS28480

11. D-mannonate hydrolyase (MNNH), EC 4.2.1.8
   D-Mannonate → 2-Dehydro-3-deoxy-D-gluconate + H2O  (cytosol)
   Genes: SEEE0819_RS31620

12. L-ribulose-phosphate 4-epimerase (RBP4E), EC 5.1.3.4
   L-Ribulose 5-phosphate ⇌ D-xylulose 5-phosphate(2-)  (cytosol)
   Genes: SEEE0819_RS34325

13. Rhamnulokinase (RMK2), EC 2.7.1.5
   ATP + L-xylulose ⇌ ADP + H+ + L-Xylulose 1-phosphate  (cytosol)
   Genes: SEEE0819_RS26665

14. xylose isomerase (XYLI1), EC 5.3.1.5
   aldehydo-D-xylose ⇌ D-xylulose  (cytosol)
   Genes: SEEE0819_RS39275

15. 3-Dehydro-L-gulonate:NAD+ 2-oxidoreductase (3DGUR), EC 1.1.1.130
   3-dehydro-L-gulonate + NADP+ ⇌ (4R,5S)-4,5,6-trihydroxy-2,3-dioxohexanoate + H+ + NADPH  (cytosol)
   Genes: SEEE0819_RS39310

16. 2,3 dioxo-L-gulonate reductase (DOGULNR), EC 1.1.1.-
   (4R,5S)-4,5,6-trihydroxy-2,3-dioxohexanoate + H+ + NADH → 3-dehydro-L-gulonate + NAD+  (cytosol)
   Genes: SEEE0819_RS39310

Genes: SEEE0819_RS39310, SEEE0819_RS32495, SEEE0819_RS40460, SEEE0819_RS34320, SEEE0819_RS39020, SEEE0819_RS31630, SEEE0819_RS29130, SEEE0819_RS28480, SEEE0819_RS31370, SEEE0819_RS35855, SEEE0819_RS31625, SEEE0819_RS31620, 887069.3.1065_37.peg, 887069.3.3038_38.peg, 887069.3.564_38.peg, SEEE0819_RS34325, SEEE0819_RS26665, SEEE0819_RS39275